C_beijerinckii_791 (DriesClose/Validation-PaRMMoSaHN): IMPSYN-HIGH-HCO3
Organism: an organism or community that the file does not name
6 reactions and 4 genes.

1. N6-(1,2-dicarboxyethyl)AMP AMP-lyase (fumarate-forming) (rxn00800_c0), EC 4.3.2.2
   Adenylosuccinate <=> AMP + Fumarate  (cytosol)
   Genes: HFBJIN_06850

2. 1-(5'-Phosphoribosyl)-5-amino-4-(N-succinocarboxamide)-imidazole AMP-lyase (rxn03136_c0), EC 4.3.2.2
   SAICAR <=> H+ + Fumarate + AICAR  (cytosol)
   Genes: HFBJIN_06850

3. 10-Formyltetrahydrofolate:5'-phosphoribosyl-5-amino-4-imidazolecarboxamide formyltransferase (rxn03137_c0), EC 2.1.2.3
   10-Formyltetrahydrofolate + AICAR <=> Tetrahydrofolate + FAICAR  (cytosol)
   Genes: HFBJIN_05740

4. IMP 1,2-hydrolase (decyclizing) (rxn00832_c0), EC 3.5.4.10
   H2O + IMP <=> FAICAR  (cytosol)
   Genes: HFBJIN_05740

5. NCAIR synthetase and NCAIR mutase (rxn05229_c0)
   ATP + H2CO3 + AIR => Phosphate + H+ + ADP + 5'-Phosphoribosyl-4-carboxy-5-aminoimidazole  (cytosol)
   Genes: HFBJIN_03070

6. 1-(5-Phosphoribosyl)-5-amino-4-carboxyimidazole:L-aspartate ligase (ADP-forming) (rxn03147_c0), EC 6.3.2.6
   ATP + L-Aspartate + 5'-Phosphoribosyl-4-carboxy-5-aminoimidazole => Phosphate + H+ + ADP + SAICAR  (cytosol)
   Genes: HFBJIN_05720

Genes: HFBJIN_06850, HFBJIN_05740, HFBJIN_05720, HFBJIN_03070